One subsystem of iYALi4_balanced (jdtibochab/sensitivityAnalysis), a genome-scale metabolic model of Yarrowia lipolytica CLIB122: 54 reactions.

- Dodecanoate (n-C12:0) [cytosol] <-> Dodecanoate (n-C12:0) [rm]. laurate transport, cytoplasm-ER membrane, no gene assigned.
- Tetradecanoate (n-C14:0) [cytosol] <-> Tetradecanoate (n-C14:0) [rm]. myristate transport, cytoplasm-ER membrane, no gene assigned.
- Hexadecanoate (n-C16:0) [cytosol] <-> Hexadecanoate (n-C16:0) [rm]. palmitate transport, cytoplasm-ER membrane, no gene assigned.
- Hexadecenoate (n-C16:1) [cytosol] <-> Hexadecenoate (n-C16:1) [rm]. palmitoleate transport, cytoplasm-ER membrane, no gene assigned.
- Octadecanoate (n-C18:0) [cytosol] <-> Octadecanoate (n-C18:0) [rm]. stearate transport, cytoplasm-ER membrane, no gene assigned.
- Octadecenoate (n-C18:1) [cytosol] <-> Octadecenoate (n-C18:1) [rm]. oleate transport, cytoplasm-ER membrane, no gene assigned.
- Malonyl-CoA [cytosol] <-> Malonyl-CoA [rm]. malonyl-CoA transport, cytoplasm-ER membrane, no gene assigned.
- Dodecanoyl-CoA (n-C12:0CoA) [cytosol] <-> Dodecanoyl-CoA (n-C12:0CoA) [rm]. lauroyl-CoA transport, cytoplasm-ER membrane, no gene assigned.
- Tetradecanoyl-CoA (n-C14:0CoA) [cytosol] <-> Tetradecanoyl-CoA (n-C14:0CoA) [rm]. myristoyl-CoA transport, cytoplasm-ER membrane, no gene assigned.
- Palmitoyl-CoA (n-C16:0CoA) [cytosol] <-> Palmitoyl-CoA (n-C16:0CoA) [rm]. palmitoyl-CoA transport, cytoplasm-ER membrane, no gene assigned.
- palmitoleoyl-CoA [cytosol] <-> palmitoleoyl-CoA [rm]. palmitoleoyl-CoA transport, cytoplasm-ER membrane, no gene assigned.
- Stearoyl-CoA (n-C18:0CoA) [cytosol] <-> Stearoyl-CoA (n-C18:0CoA) [rm]. stearoyl-CoA transport, cytoplasm-ER membrane, no gene assigned.
- (9Z)-octadecenoyl-coa [cytosol] <-> (9Z)-octadecenoyl-coa [rm]. oleoyl-CoA transport, cytoplasm-ER membrane, no gene assigned.
- Arachidoyl-CoA [cytosol] <-> Arachidoyl-CoA [rm]. icosanoyl-CoA transport, cytoplasm-ER membrane, no gene assigned.
- docosanoyl-CoA [cytosol] <-> docosanoyl-CoA [rm]. docosanoyl-CoA transport, cytoplasm-ER membrane, no gene assigned.
- Lgnccoa c [cytosol] <-> Lgnccoa c [rm]. tetracosanoyl-CoA transport, cytoplasm-ER membrane, no gene assigned.
- Hexacosanoyl CoA n C260CoA [cytosol] <-> Hexacosanoyl CoA n C260CoA [rm]. hexacosanoyl-CoA transport, cytoplasm-ER membrane, no gene assigned.
- H+ [cytosol] <-> H+ [rm]. H+ transport, cytoplasm-ER membrane, no gene assigned.
- H2O [cytosol] <-> H2O [rm]. H2O transport, cytoplasm-ER membrane, no gene assigned.
- CO2 [cytosol] <-> CO2 [rm]. CO2 transport, cytoplasm-ER membrane, no gene assigned.
- Coenzyme A [cytosol] <-> Coenzyme A [rm]. coenzyme A transport, cytoplasm-ER membrane, no gene assigned.
- Nicotinamide adenine dinucleotide phosphate - reduced [cytosol] <-> Nicotinamide adenine dinucleotide phosphate - reduced [rm]. NADPH transport, cytoplasm-ER membrane, no gene assigned.
- Nicotinamide adenine dinucleotide phosphate [cytosol] <-> Nicotinamide adenine dinucleotide phosphate [rm]. NADP(+) transport, cytoplasm-ER membrane, no gene assigned.
- O2 [cytosol] <-> O2 [rm]. O2 transport, cytoplasm-ER membrane, no gene assigned.
- Nicotinamide adenine dinucleotide - reduced [cytosol] <-> Nicotinamide adenine dinucleotide - reduced [rm]. NADH transport, cytoplasm-ER membrane, no gene assigned.
- Nicotinamide adenine dinucleotide [cytosol] <-> Nicotinamide adenine dinucleotide [rm]. NAD transport, cytoplasm-ER membrane, no gene assigned.
- Glycerol 3-phosphate [cytosol] <-> Glycerol 3-phosphate [rm]. glycerol 3-phosphate transport, cytoplasm-ER membrane, no gene assigned.
- Dihydroxyacetone phosphate [cytosol] <-> Dihydroxyacetone phosphate [rm]. dihydroxyacetone phosphate transport, cytoplasm-ER membrane, no gene assigned.
- Diphosphate [cytosol] <-> Diphosphate [rm]. diphosphate transport, cytoplasm-ER membrane, no gene assigned.
- Phosphate [cytosol] <-> Phosphate [rm]. phosphate transport, cytoplasm-ER membrane, no gene assigned.
- CTP [cytosol] <-> CTP [rm]. CTP transport, cytoplasm-ER membrane, no gene assigned.
- CDP [cytosol] <-> CDP [rm]. CDP transport, cytoplasm-ER membrane, no gene assigned.
- CMP [cytosol] <-> CMP [rm]. CMP transport, cytoplasm-ER membrane, no gene assigned.
- CDPethanolamine [cytosol] <-> CDPethanolamine [rm]. CDP-ethanolamine transport, cytoplasm-ER membrane, no gene assigned.
- CDPcholine [cytosol] <-> CDPcholine [rm]. CDP-choline transport, cytoplasm-ER membrane, no gene assigned.
- ATP [cytosol] <-> ATP [rm]. ATP transport, cytoplasm-ER membrane, no gene assigned.
- AMP [cytosol] <-> AMP [rm]. AMP transport, cytoplasm-ER membrane, no gene assigned.
- L-Serine [cytosol] <-> L-Serine [rm]. L-serine transport, cytoplasm-ER membrane, no gene assigned.
- Myo-Inositol [cytosol] <-> Myo-Inositol [rm]. myo-inositol transport, cytoplasm-ER membrane, no gene assigned.
- S-Adenosyl-L-methionine [cytosol] <-> S-Adenosyl-L-methionine [rm]. S-adenosyl-L-methionine transport, cytoplasm-ER membrane, no gene assigned.
- S-Adenosyl-L-homocysteine [cytosol] <-> S-Adenosyl-L-homocysteine [rm]. S-adenosyl-L-homocysteine transport, cytoplasm-ER membrane, no gene assigned.
- Episterol [cytosol] <-> Episterol [rm]. episterol transport, cytoplasm-ER membrane, no gene assigned.
- Fecosterol [cytosol] <-> Fecosterol [rm]. fecosterol transport, cytoplasm-ER membrane, no gene assigned.
- Lanosterol [cytosol] <-> Lanosterol [rm]. lanosterol transport, cytoplasm-ER membrane, no gene assigned.
- Ergosterol [cytosol] <-> Ergosterol [rm]. ergosterol transport, cytoplasm-ER membrane, no gene assigned.
- Zymosterol [cytosol] <-> Zymosterol [rm]. zymosterol transport, cytoplasm-ER membrane, no gene assigned.
- Sn-Glycero-3-phosphocholine [rm] <-> Sn-Glycero-3-phosphocholine [cytosol]. sn-glycero-3-phosphocholine transport, ER membrane-cytoplasm, no gene assigned.
- phosphatidyl-L-serine [rm] <-> phosphatidyl-L-serine [cytosol]. phosphatidyl-L-serine transport, ER membrane-cytoplasm, no gene assigned.
- Phosphatidylcholine [rm] <-> Phosphatidylcholine [cytosol]. phosphatidylcholine transport, ER membrane-cytoplasm, no gene assigned.
- Phosphatidylethanolamine [rm] <-> Phosphatidylethanolamine [cytosol]. phosphatidylethanolamine transport, ER membrane-cytoplasm, no gene assigned.
- Triglyceride [rm] <-> Triglyceride [cytosol]. triglyceride transport, ER membrane-cytoplasm, no gene assigned.
- diglyceride_ActiveX VT [cytosol] <-> diglyceride_ActiveX VT [rm]. diglyceride transport, cytoplasm-ER membrane, no gene assigned.
- 1-phosphatidyl-1D-myo-inositol_ActiveX VT [cytosol] <-> 1-phosphatidyl-1D-myo-inositol_ActiveX VT [rm]. 1-phosphatidyl-1D-myo-inositol transport, cytoplasm-ER membrane, no gene assigned.
- Lnlccoa c [cytosol] <-> Lnlccoa c [rm]. linoleoyl-CoA transport, cytoplasm-ER membrane, no gene assigned.

Subsystem: Transport, ER membrane